Pathway: Peptidoglycan biosynthesis - Burkholderia vietnamiensis LMG 10929
KEGG pathway bve00550
Organism: Burkholderia vietnamiensis LMG 10929 (Prokaryotes > Bacteria > Betaproteobacteria > Burkholderia)
Derived from the reference map by orthology, which does not show that the pathway is active here.
Class: Metabolism > Glycan biosynthesis and metabolism

## Reactions
* UDP-N-acetyl-alpha-D-glucosamine => UDP-N-acetyl-3-(1-carboxyvinyl)-D-glucosamine. Phosphoenolpyruvate + UDP-N-acetyl-alpha-D-glucosamine <=> UDP-N-acetyl-3-(1-carboxyvinyl)-D-glucosamine + Orthophosphate (R00660, EC 2.5.1.7). Catalysed by UDP-N-acetylglucosamine 1-carboxyvinyltransferase: AK36_4002, murA (AK36_415).
* UDP-N-acetyl-3-(1-carboxyvinyl)-D-glucosamine => UDP-N-acetylmuramate. UDP-N-acetylmuramate + NAD+ <=> UDP-N-acetyl-3-(1-carboxyvinyl)-D-glucosamine + NADH + H+ (R03191, EC 1.3.1.98). Catalysed by UDP-N-acetylmuramate dehydrogenase: murB (AK36_1345).
* UDP-N-acetylmuramate => UDP-N-acetylmuramoyl-L-alanine. ATP + UDP-N-acetylmuramate + L-Alanine <=> ADP + Orthophosphate + UDP-N-acetylmuramoyl-L-alanine (R03193, EC 6.3.2.8). Catalysed by UDP-N-acetylmuramate--alanine ligase: murC (AK36_269).
* UDP-N-acetylmuramoyl-L-alanine => UDP-N-acetylmuramoyl-L-alanyl-D-glutamate. ATP + UDP-N-acetylmuramoyl-L-alanine + D-Glutamate <=> ADP + Orthophosphate + UDP-N-acetylmuramoyl-L-alanyl-D-glutamate (R02783, EC 6.3.2.9). Catalysed by UDP-N-acetylmuramoylalanine--D-glutamate ligase: murD (AK36_274).
* UDP-N-acetylmuramoyl-L-alanyl-gamma-D-glutamyl-L-lysine + D-Alanyl-D-alanine => UDPMurNAc(oyl-L-Ala-D-gamma-Glu-L-Lys-D-Ala-D-Ala). ATP + UDP-N-acetylmuramoyl-L-alanyl-gamma-D-glutamyl-L-lysine + D-Alanyl-D-alanine <=> ADP + Orthophosphate + UDPMurNAc(oyl-L-Ala-D-gamma-Glu-L-Lys-D-Ala-D-Ala) (R04573, EC 6.3.2.10). Catalysed by UDP-N-acetylmuramoyl-tripeptide--D-alanyl-D-alanine ligase: murF (AK36_276).
* UDPMurNAc(oyl-L-Ala-D-gamma-Glu-L-Lys-D-Ala-D-Ala) + di-trans,poly-cis-Undecaprenyl phosphate => MurAc(oyl-L-Ala-D-gamma-Glu-L-Lys-D-Ala-D-Ala)-diphospho-undecaprenol. UDPMurNAc(oyl-L-Ala-D-gamma-Glu-L-Lys-D-Ala-D-Ala) + di-trans,poly-cis-Undecaprenyl phosphate <=> UMP + MurAc(oyl-L-Ala-D-gamma-Glu-L-Lys-D-Ala-D-Ala)-diphospho-undecaprenol (R05629, EC 2.7.8.13). Catalysed by phospho-N-acetylmuramoyl-pentapeptide-transferase: mraY (AK36_275).
* MurAc(oyl-L-Ala-D-gamma-Glu-L-Lys-D-Ala-D-Ala)-diphospho-undecaprenol => Undecaprenyl-diphospho-N-acetylmuramoyl-(N-acetylglucosamine)-L-alanyl-gamma-D-glutamyl-L-lysyl-D-alanyl-D-alanine. MurAc(oyl-L-Ala-D-gamma-Glu-L-Lys-D-Ala-D-Ala)-diphospho-undecaprenol + UDP-N-acetyl-alpha-D-glucosamine <=> Undecaprenyl-diphospho-N-acetylmuramoyl-(N-acetylglucosamine)-L-alanyl-gamma-D-glutamyl-L-lysyl-D-alanyl-D-alanine + UDP (R05662, EC 2.4.1.227). Catalysed by UDP-N-acetylglucosamine--N-acetylmuramyl-(pentapeptide) pyrophosphoryl-undecaprenol N-acetylglucosamine transferase: murG (AK36_270).
* UDP-N-acetylmuramoyl-L-alanyl-D-glutamate => UDP-N-acetylmuramoyl-L-alanyl-gamma-D-glutamyl-meso-2,6-diaminopimelate. ATP + UDP-N-acetylmuramoyl-L-alanyl-D-glutamate + meso-2,6-Diaminoheptanedioate <=> ADP + Orthophosphate + UDP-N-acetylmuramoyl-L-alanyl-gamma-D-glutamyl-meso-2,6-diaminopimelate (R02788, EC 6.3.2.13). Catalysed by UDP-N-acetylmuramoyl-L-alanyl-D-glutamate--2,6-diaminopimelate ligase: murE (AK36_277).
* UDP-N-acetylmuramoyl-L-alanyl-gamma-D-glutamyl-meso-2,6-diaminopimelate + D-Alanyl-D-alanine => UDP-N-acetylmuramoyl-L-alanyl-D-glutamyl-6-carboxy-L-lysyl-D-alanyl-D-alanine. ATP + UDP-N-acetylmuramoyl-L-alanyl-gamma-D-glutamyl-meso-2,6-diaminopimelate + D-Alanyl-D-alanine <=> ADP + Orthophosphate + UDP-N-acetylmuramoyl-L-alanyl-D-glutamyl-6-carboxy-L-lysyl-D-alanyl-D-alanine (R04617, EC 6.3.2.10). Catalysed by UDP-N-acetylmuramoyl-tripeptide--D-alanyl-D-alanine ligase: murF.
* UDP-N-acetylmuramoyl-L-alanyl-D-glutamyl-6-carboxy-L-lysyl-D-alanyl-D-alanine + di-trans,poly-cis-Undecaprenyl phosphate => Undecaprenyl-diphospho-N-acetylmuramoyl-L-alanyl-D-glutamyl-meso-2,6-diaminopimeloyl-D-alanyl-D-alanine. UDP-N-acetylmuramoyl-L-alanyl-D-glutamyl-6-carboxy-L-lysyl-D-alanyl-D-alanine + di-trans,poly-cis-Undecaprenyl phosphate <=> UMP + Undecaprenyl-diphospho-N-acetylmuramoyl-L-alanyl-D-glutamyl-meso-2,6-diaminopimeloyl-D-alanyl-D-alanine (R05630, EC 2.7.8.13). Catalysed by phospho-N-acetylmuramoyl-pentapeptide-transferase: mraY.
* Undecaprenyl-diphospho-N-acetylmuramoyl-L-alanyl-D-glutamyl-meso-2,6-diaminopimeloyl-D-alanyl-D-alanine => Undecaprenyl-diphospho-N-acetylmuramoyl-(N-acetylglucosamine)-L-alanyl-D-glutamyl-meso-2,6-diaminopimeloyl-D-alanyl-D-alanine. Undecaprenyl-diphospho-N-acetylmuramoyl-L-alanyl-D-glutamyl-meso-2,6-diaminopimeloyl-D-alanyl-D-alanine + UDP-N-acetyl-alpha-D-glucosamine <=> Undecaprenyl-diphospho-N-acetylmuramoyl-(N-acetylglucosamine)-L-alanyl-D-glutamyl-meso-2,6-diaminopimeloyl-D-alanyl-D-alanine + UDP (R05032, EC 2.4.1.227). Catalysed by UDP-N-acetylglucosamine--N-acetylmuramyl-(pentapeptide) pyrophosphoryl-undecaprenol N-acetylglucosamine transferase: murG.
* UDP-N-acetyl-3-(1-carboxyvinyl)-D-glucosamine => UDP-N-acetylmuramate. UDP-N-acetylmuramate + NADP+ <=> UDP-N-acetyl-3-(1-carboxyvinyl)-D-glucosamine + NADPH + H+ (R03192, EC 1.3.1.98). Catalysed by UDP-N-acetylmuramate dehydrogenase: murB.
* D-Alanine <=> D-Alanyl-D-alanine. ATP + 2 D-Alanine <=> ADP + Orthophosphate + D-Alanyl-D-alanine (R01150, EC 6.3.2.4). Catalysed by D-alanine-D-alanine ligase: AK36_268.
* trans,trans-Farnesyl diphosphate => di-trans,poly-cis-Undecaprenyl diphosphate. trans,trans-Farnesyl diphosphate + 8 Isopentenyl diphosphate <=> di-trans,poly-cis-Undecaprenyl diphosphate + 8 Diphosphate (R06447, EC 2.5.1.31). Catalysed by undecaprenyl diphosphate synthase: uppS (AK36_1883).
* di-trans,poly-cis-Undecaprenyl diphosphate => di-trans,poly-cis-Undecaprenyl phosphate. di-trans,poly-cis-Undecaprenyl diphosphate + H2O <=> di-trans,poly-cis-Undecaprenyl phosphate + Orthophosphate (R05627, EC 3.6.1.27). Catalysed by undecaprenyl-diphosphatase: AK36_2629, uppP (AK36_3012); undecaprenyl-diphosphatase: AK36_4933.

## Other genes on the map
* AK36_278: penicillin binding transpeptidase domain protein [K03587; EC 3.4.16.4]
* AK36_4122: penicillin binding transpeptidase domain protein [K03587; EC 3.4.16.4]
* ftsW (AK36_273): cell division protein FtsW [K03588; EC 2.4.99.28]
* mtgA (AK36_217): monofunctional biosynthetic peptidoglycan transglycosylase [K03814; EC 2.4.99.28]
* AK36_1931: penicillin-binding, 1A family protein [K05366; EC 2.4.99.28, 3.4.16.4]
* AK36_3247: penicillin binding transpeptidase domain protein [K05366; EC 2.4.99.28, 3.4.16.4]
* AK36_4027: penicillin binding transpeptidase domain protein [K05366; EC 2.4.99.28, 3.4.16.4]
* AK36_448: penicillin-binding, 1A family protein [K05366; EC 2.4.99.28, 3.4.16.4]
* pbpC (AK36_3805): penicillin-binding protein 1C [K05367; EC 2.4.99.28]
* mrdA (AK36_804): penicillin-binding protein 2 [K05515; EC 3.4.16.4]
* mrdB (AK36_803): rod shape-determining protein RodA [K05837; EC 2.4.99.28]
* AK36_1012: D-alanyl-D-alanine carboxypeptidase family protein [K07258; EC 3.4.16.4]
* dacB (AK36_1289): D-alanyl-D-alanine carboxypeptidase\/D-alanyl-D-alanine-endopeptidase [K07259; EC 3.4.16.4, 3.4.21.-]
